Valine, leucine and isoleucine biosynthesis in Acinetobacter beijerinckii CIP 110307
Subsystem of 1217648.3 (emmamglass/ProbioticsAndWomensHealth), a genome-scale metabolic model of Acinetobacter beijerinckii CIP 110307. It holds 17 reactions and 15 genes.
The model file names no subsystems; reactions are grouped by the subsystem or pathway that their identifiers have in BiGG, VMH, KEGG or MetaCyc, so a group may be only a fragment of its pathway.
Gene identifiers with a prefix, such as ahl:AHTJS_00155, appear to be sequence matches in KEGG and can belong to other species.

1. Dihydroxy-Acid Dehydratase, EC 4.2.1.9
   2,3-Dihydroxy-3-methylvalerate => 3MOP + H2O  (cytosol)
   Genes: ahl:AHTJS_00155

2. (S)-2-acetolactate pyruvate-lyase (carboxylating), EC 2.2.1.6, 4.1.3.18
   2 Pyruvate + H+ => CO2 + (2S)-2-hydroxy-2-methyl-3-oxobutanoate  (cytosol)
   Genes: ads:FPL17_11505 or ads:FPL17_11510 or ahl:AHTJS_05520

3. (R)-2,3-Dihydroxy-3-methylbutanoate:NADP+ oxidoreductase (isomerizing), EC 1.1.1.86
   NADPH + H+ + (2S)-2-hydroxy-2-methyl-3-oxobutanoate <=> NADP + (2R)-2,3-dihydroxy-3-methylbutanoate  (cytosol)
   Genes: ads:FPL17_11500

4. (R)-2,3-Dihydroxy-3-methylbutanoate hydro-lyase, EC 4.2.1.9
   (2R)-2,3-dihydroxy-3-methylbutanoate => 3-Methyl-2-oxobutanoate + H2O  (cytosol)
   Genes: ahl:AHTJS_00155

5. 2-Isopropylmalate Synthase, EC 2.3.3.13, 4.1.3.12
   H2O + Acetyl-CoA + 3-Methyl-2-oxobutanoate => 2-Isopropylmalate + CoA + H+  (cytosol)
   Genes: rto:RTO_21930 or puf:UFO1_2312 or csci:HDCHBGLK_03218 or rho:RHOM_13905 or ads:FPL17_16850

6. Isopropylmalate Isomerase, EC 4.2.1.33
   2-Isopropylmalate <=> 2-Isopropylmaleate + H2O  (cytosol)
   Genes: ahl:AHTJS_14335 or ahl:AHTJS_14330

7. Isopropylmalate Isomerase, EC 4.2.1.33
   3-Isopropylmalate <=> H2O + 2-Isopropylmaleate  (cytosol)
   Genes: ahl:AHTJS_14335 or ahl:AHTJS_14330

8. Valine--Pyruvate Aminotransferase, EC 2.6.1.66
   Pyruvate + L-Valine <=> L-Alanine + 3-Methyl-2-oxobutanoate  (cytosol)
   Genes: ads:FPL17_07145 or lhk:LHK_02491

9. (S)-2-Acetolactate methylmutase, EC 1.1.1.86, 5.4.99.3
   (2S)-2-hydroxy-2-methyl-3-oxobutanoate <=> 2-Oxo-3-hydroxyisovalerate  (cytosol)
   Genes: ads:FPL17_11500

10. (R)-2,3-Dihydroxy-3-methylbutanoate:NADP+ oxidoreductase, EC 1.1.1.86
   NADP + 2,3-Dihydroxy-isovalerate <=> NADPH + H+ + 2-Oxo-3-hydroxyisovalerate  (cytosol)
   Genes: ads:FPL17_11500

11. (R)-2,3-Dihydroxy-3-methylpentanoate:NADP+ oxidoreductase, EC 1.1.1.86
   NADP + 2,3-Dihydroxy-3-methylvalerate <=> NADPH + H+ + (R)-3-Hydroxy-3-methyl-2-oxopentanoate  (cytosol)
   Genes: ads:FPL17_11500

12. (S)-2-Aceto-2-hydroxybutanoate:NADP+ oxidoreductase (isomerizing), EC 1.1.1.86, 5.4.99.3
   2-Aceto-2-hydroxybutanoate <=> (R)-3-Hydroxy-3-methyl-2-oxopentanoate  (cytosol)
   Genes: ads:FPL17_11500

13. (R)-2-Methylmalate Hydro-Lyase, EC 4.2.1.35
   D-Citramalate <=> H2O + Citraconate  (cytosol)
   Genes: ahl:AHTJS_14335 or ahl:AHTJS_14330

14. 2-methylmaleate hydratase
   Citraconate + H2O <=> D-erythro-3-Methylmalate  (cytosol)
   Genes: ahl:AHTJS_14335 or ahl:AHTJS_14330

15. (2R,3S)-3-methylmalate:NAD+ oxidoreductase, EC 1.1.1.85
   NAD + D-erythro-3-Methylmalate => NADH + CO2 + 2-Oxobutyrate  (cytosol)
   Genes: ahl:AHTJS_14320

16. Acetolactate Synthase, EC 2.2.1.6
   Pyruvate + H+ + 2-Oxobutyrate <=> CO2 + 2-Aceto-2-hydroxybutanoate  (cytosol)
   Genes: ads:FPL17_11505 or ads:FPL17_11510 or ahl:AHTJS_05520

17. (2R,3S)-3-isopropylmalate:NAD+ oxidoreductase, EC 1.1.1.85
   NAD + 3-Isopropylmalate <=> 2-isopropyl-3-oxosuccinate + NADH + H+  (cytosol)
   Genes: ahl:AHTJS_14320